EMBL GEMs Isoptericola variabilis 225, a genome-scale metabolic model of Isoptericola variabilis 225: subsystems with one or two reactions
The model file names no subsystems; reactions are grouped by the subsystem or pathway that their identifiers have in BiGG, VMH, KEGG or MetaCyc, so a group may be only a fragment of its pathway.

Benzoate degradation
1. 3-oxoadipyl-CoA thiolase (3OXCOAT), EC 2.3.1.174
   CoA + 3-Oxoadipyl-CoA => Acetyl-CoA + Succinyl-CoA  (cytosol)
   Genes: WP_013838898.1

Urea cycle and metabolism of amino groups
1. 4-Aminobutyraldehyde:NAD+ oxidoreductase (4ABUTD), EC 1.2.1.3
   4-Aminobutanal + H2O + NADP+ => 4-Aminobutanoate + 2 H+ + NADPH  (cytosol)
   Genes: WP_013838034.1

Lipids
1. Acetyl CoA C acyltransferase  decanoyl CoA (ACACT5r_1), EC 2.3.1.16
   Acetyl-CoA + Decanoyl CoA <=> 3-Oxododecanoyl-CoA + CoA  (cytosol)
2. Acyl CoA dehydrogenase  decanoyl CoA (ACOAD4_1), EC 1.1.1, 1.3.99.3
   NAD+ + Decanoyl CoA <=> Trans-Dec-2-enoyl-CoA + H+ + NADH  (cytosol)
   Genes: WP_013837712.1

Aminosugars metabolism
1. Phosphoacetylglucosamine mutase (ACGAMPM), EC 5.4.2.3
   N-Acetyl-D-glucosamine 6-phosphate <=> N-Acetyl-D-glucosamine 1-phosphate  (cytosol)
   Genes: WP_013837871.1

Fatty Acid Degradation
1. Acyl-CoA dehydrogenase (butanoyl-CoA) (ACOAD1), EC 1.3.99.2
   Crotonoyl-CoA + H+ + NADH => Butanoyl-CoA + NAD+  (cytosol)
   Genes: WP_013837712.1 or WP_013839221.1
2. Acyl-CoA dehydrogenase (hexanoyl-CoA) (ACOAD2), EC 1.3.1.44
   H+ + Trans-Hex-2-enoyl-CoA + NADH => Hexanoyl-CoA (n-C6:0CoA) + NAD+  (cytosol)
   Genes: WP_013837712.1 or WP_013839221.1

Propanoate metabolism
1. Acetyl-CoA synthase (propionate) (ACS2), EC 6.2.1.17
   ATP + CoA + Propionate (n-C3:0) => AMP + Propanoyl-CoA + Diphosphate  (cytosol)
   Genes: WP_013837356.1 or WP_013837573.1

Pyruvate Met
1. Acylphosphatase (2) (ACYP_2), EC 3.6.1.7
   Acetyl phosphate + H2O => Acetate + H+ + Phosphate  (cytosol)
   Genes: WP_013838666.1

Nucleotides
1. Adenylate kinase (d form) (ADKd)
   DAMP + DATP <=> 2 DADP  (cytosol)
   Genes: WP_013837859.1
2. Sulfate adenylyltransferase (SADT), EC 2.7.7.4
   ATP + H+ + Sulfate => Adenosine 5'-phosphosulfate + Diphosphate  (cytosol)
   Genes: WP_013839483.1 and WP_013839484.1

Thiamine metabolism
1. 4 amino 5 hydroxymethyl 2 methylpyrimidine synthetase (AHMMPS)
   5-amino-1-(5-phospho-D-ribosyl)imidazole + 2 H+ => 4-Amino-5-hydroxymethyl-2-methylpyrimidine + Glycolaldehyde + Phosphate  (cytosol)
   Genes: WP_013837802.1

Coenzymes and prosthetic groups
1. 4 amino 5 hydroxymethyl 2 methylpyrimidine synthetase (AHMMPS_1)
   5-amino-1-(5-phospho-D-ribosyl)imidazole + H2O => 4-Amino-5-hydroxymethyl-2-methylpyrimidine + Glycolaldehyde + 0.5 O2 + Phosphate  (cytosol)
   Genes: WP_013837802.1

IMP Biosynthesis
1. Phosphoribosylaminoimidazole carboxylase (AIRCr), EC 4.1.1.21
   5-amino-1-(5-phospho-D-ribosyl)imidazole + CO2 <=> 5-amino-1-(5-phospho-D-ribosyl)imidazole-4-carboxylate + H+  (cytosol)
   Genes: (WP_013839489.1 and WP_081474870.1) or (WP_013839521.1 and WP_081474870.1)

Ubiquinone Biosynthesis
1. S-adenosylmethione:2-demthylmenaquinone methyltransferase (menaquinone 8) (AMMQT8)
   2-Demethylmenaquinone 8 + S-Adenosyl-L-methionine + H+ => S-Adenosyl-L-homocysteine + Menaquinol 8  (cytosol)
   Genes: WP_013837761.1

Starch metabolism
1. Amylose hydrolysis by alpha-1,4-amylase (AMYLe)
   199 H2O + Amylose (n=300 repeat units, alpha-1,4-glc) => 100 D-Glucose + 100 Maltose  (extracellular space)
   Genes: WP_081474917.1

Aromatic Compounds Degradation, Toluene Pathway
1. Catechol 2 3 dioxygenase (CAT23DOX), EC 1.13.11.2
   O2 + Catechol => 2-Hydroxymuconate semialdehyde  (cytosol)
   Genes: WP_013838824.1
2. 2 hydroxymuconic semi aldehyde (HMSH), EC 3.7.1.9
   H2O + 2-Hydroxymuconate semialdehyde => Formate + 2 H+ + 2-Oxopent-4-enoate  (cytosol)

Other Amino Acid Metabolism
1. D amino acid oxidase (DALAOX), EC 1.4.3.3
   D-Alanine + H2O + O2 => Hydrogen peroxide + Ammonium + Pyruvate  (cytosol)
   Genes: WP_013837389.1 or WP_013839083.1

Pyrimidine metabolism
1. DCTP deaminase (DCTPD2), EC 3.5.4.13
   CTP + H+ + H2O => Ammonium + UTP  (cytosol)
   Genes: WP_041295013.1
2. Uridine kinase (ITP:Uridine) (URIK3), EC 2.7.1.48
   ITP + Uridine => H+ + IDP + UMP  (cytosol)

Folate biosynthesis
1. Dihydroneopterin aldolase (DHNPA_1)
   Dihydroneopterin => Glycolaldehyde + 2 Amino 4 hydroxy 6 hydroxymethyl 7 8 dihydropteridine  (cytosol)

UTP/CTP de novo Synthesis
1. DHORD3, EC 1.3.3.1
   (S)-Dihydroorotate + Menaquinone 6 <=> Orotate + Menaquinol 6  (cytosol)
   Genes: WP_013838984.1

Riboflavin metabolism
1. GTP cyclohydrolase II (GTPCII)
   GTP + 3 H2O => Formate + 2 H+ + Diphosphate + 2 5 Diamino 6 hydroxy 4 5 phosphoribosylamino pyrimidine  (cytosol)
   Genes: WP_013838661.1
2. Diaminohydroxyphosphoribosylaminopyrimidine deaminase (DHPPDA)
   H+ + H2O + 2 5 Diamino 6 hydroxy 4 5 phosphoribosylamino pyrimidine => 5-Amino-6-(5'-phosphoribosylamino)uracil + Ammonium  (cytosol)
   Genes: WP_013838659.1

Fatty acid activation
1. Fatty acid  CoA ligase  hexadecanoate (FACOAL160), EC 6.2.1.3
   ATP + CoA + Hexadecanoate (n-C16:0) => AMP + Palmitoyl-CoA (n-C16:0CoA) + Diphosphate  (cytosol)
   Genes: WP_013838263.1 or WP_013838956.1

Putative Transporters
1. D-galactarte transport via proton symport, reversible (GALCTt2r)
   D-Galactarate [extracellular space] + H+ [extracellular space] <=> D-Galactarate [cytosol] + H+ [cytosol]
2. 3-(3-hydroxyphenyl)propionate transport via proton symport, reversible (HPPPNt2r)
   3-(3-hydroxy-phenyl)propionate [extracellular space] + H+ [extracellular space] <=> 3-(3-hydroxy-phenyl)propionate [cytosol] + H+ [cytosol]
   Genes: WP_013839385.1

Glycine, serine and threonine metabolism
1. Glycine-cleavage complex (GCCa), EC 1.4.4.2
   Glycine + H+ + Lipoylprotein => CO2 + S Aminomethyldihydrolipoylprotein  (cytosol)
   Genes: WP_013837268.1

One carbon pool by folate
1. Glycine cleavage complex (GCCb), EC 2.1.2.10
   5,6,7,8-Tetrahydrofolate + S Aminomethyldihydrolipoylprotein => 5,10-Methylenetetrahydrofolate + Ammonium + Dihydrolipolprotein  (cytosol)
   Genes: WP_013837269.1

Amino acids and related molecules
1. Gamma glutamyltransferase (GGTAe2), EC 3.4.19, 3.4.19.13
   Reduced glutathione + H2O <=> Cys-Gly + L-Glutamate  (extracellular space)
   Genes: WP_013837274.1
2. Ornithine transacetylase (ORNTAC_1), EC 2.3.1.35
   N2-Acetyl-L-ornithine + L-Glutamate <=> N-Acetyl-L-glutamate + L Ornithine  (cytosol)
   Genes: WP_013839372.1

Glucan Metabolism
1. Glucan hydrolysis by beta-1,4- and beta-1,3 glucosidase (GLS)
   3 H2O + Beta-1,3/1,4-glucan (Barley, n=4, Glc beta1->3,4 Glc) => 4 D-Glucose  (cytosol)
   Genes: WP_013838857.1 or WP_013839885.1
2. Glucan hydrolysis by beta-1,4- and beta-1,3 glucosidase (GLS2)
   5 H2O + Beta-1,3/1,4-glucan (Barley, n=6, Glc beta1->3,4 Glc) => 6 D-Glucose  (cytosol)
   Genes: WP_013838857.1 or WP_013839885.1

Glyoxylate Metabolism
1. Glycerate kinase (GLYCK), EC 2.7.1.31
   ATP + (R)-Glycerate => 3-Phospho-D-glycerate + ADP + H+  (cytosol)
   Genes: WP_013839558.1

Nitrogen metabolism
1. GLYCL 2 (GLYCL_2), EC 2.1.2.10
   CO2 + 5,10-Methylenetetrahydrofolate + NADH + Ammonium => Glycine + NAD+ + 5,6,7,8-Tetrahydrofolate  (cytosol)
   Genes: WP_013837269.1
2. Carboxylic acid dissociation (H2CO3D)
   CO2 + H2O <=> Carbonic acid  (cytosol)
   Genes: WP_013838080.1

Glycogen Metabolism
1. Glycogen hydrolysis by samylases (GLYCOe)
   1124 H2O + Glycogen (n=1500 repeat units) (glc alpha 1,4/6 glc) => 750 D-Glucose + 375 Maltose  (extracellular space)
   Genes: WP_081474917.1

Calvin cycle/Pentose phosphate pathway
1. Glyoxalase I; Ni-dependent (GLYOX_1), EC 4.4.1.5
   (R)-S-Lactoylglutathione <=> Reduced glutathione + Methylglyoxal  (cytosol)

Glutathione metabolism
1. Glutathione peridoxase (GTHPi), EC 1.11.1.9
   2 Reduced glutathione + Hydrogen peroxide => Oxidized glutathione + 2 H2O  (cytosol)
   Genes: WP_013837882.1

Butanoate metabolism
1. HCO3 equilibration reaction (HCO3E), EC 4.2.1.1
   CO2 + H2O <=> H+ + Bicarbonate  (cytosol)
   Genes: WP_013838080.1 (can also be spontaneous)

Channel-type facilitator
1. Potassium transport out via proton antiport (Kt3r)
   Potassium [cytosol] + H+ [extracellular space] => H+ [cytosol] + Potassium [extracellular space]
   Genes: WP_013837486.1 or WP_013837487.1 or WP_013837490.1 or WP_041295014.1
2. Nitrite transport, extracellular (NARK)
   Nitrite [cytosol] => Nitrite [extracellular space]
   Genes: WP_013839342.1

Respiratory chain
1. LDH D1 (LDH_D1)
   D-Lactate + Menaquinone 6 => Pyruvate + Menaquinol 6  (cytosol)

Laminarine Metabolism
1. Laminaribiase (LMN2)
   H2O + Laminaribiose => 2 D-Glucose  (cytosol)
   Genes: WP_013838857.1 or WP_013839885.1

Photosynthesis
1. Mehler reaction (MEHLER), EC 1.6.3.2
   H+ + NADPH + 0.5 O2 => H2O + NADP+  (cytosol)
   Genes: WP_013839246.1

Inositol phosphate metabolism
1. Myo Inositol 1 phosphate synthase (MI1PS), EC 5.5.1.4
   D-Glucose 6-phosphate => 1D-myo-Inositol 1-phosphate  (cytosol)
   Genes: WP_013839281.1 or WP_013840070.1

1 2 Propanediol Catabolism
1. Methylmalonate-semialdehyde dehydrogenase (propanol) (MMSAD2), EC 1.2.1.87
   CoA + NAD+ + Propanal <=> H+ + NADH + Propanoyl-CoA  (cytosol)

Sugar Metabolism
1. MOTS
   Maltoheptaose => Maltooligosyltrehalose  (cytosol)
   Genes: WP_013839154.1
2. MOTH
   H2O + Maltooligosyltrehalose => Maltopentaose + Trehalose  (cytosol)
   Genes: WP_013839155.1

Energy Metabolism
1. NAD:FAD oxidoreductase (NADFADOR)
   FADH2 + 2 NAD+ + Ferredoxin (reduced form 4:2) <=> FAD + 2 NADH + Ferredoxin (oxidized form 4:2)  (cytosol)
   Genes: WP_013839349.1 and WP_013839350.1

NAD Metabolism
1. Nicotinate-mononucleotide adenylyltransferase (NADS2), EC 6.3.5.1
   ATP + Deamino-NAD+ + L-Glutamine + H2O => AMP + L-Glutamate + H+ + NAD+ + Diphosphate  (cytosol)
   Genes: WP_013839962.1

Nicotinate and nicotinamide metabolism
1. NAPRTase (NAPRT), EC 2.4.2.11
   H+ + Nicotinate + 5-Phospho-alpha-D-ribose 1-diphosphate => Nicotinate D-ribonucleotide + Diphosphate  (cytosol)
   Genes: WP_013838199.1

Purine metabolism
1. Nucleoside diphosphate kinase  ATPIDP (NDPK9), EC 2.7.4.6
   ATP + IDP => ADP + ITP  (cytosol)
   Genes: WP_013838339.1

Other
1. Ammomnium proton dissociation (NH3c)
   H+ + Ammonia <=> Ammonium  (cytosol)
   Genes: none (spontaneous)

Biomass and maintenance functions
1. Nucleoside-triphosphatase (ATP) (NTP1), EC 3.6.4.9
   ATP + H2O => ADP + H+ + Phosphate  (cytosol)
   Genes: WP_013838600.1 or WP_013839449.1 or WP_013839866.1
2. ATP maintenance requirement (ATPM), EC 3.6.1.15, 3.6.1.3, 3.6.1.5
   ATP + H2O => ADP + H+ + Phosphate  (cytosol)
   Genes: none (spontaneous)

Photorespiration/Glyoxylate Degredation
1. Oxalate decarboxylase (OXADC), EC 4.1.1.2
   H+ + Oxalate => CO2 + Formate  (cytosol)

Gluconeogenesis
1. Pyruvate dehydrogenase (lipoamide) (PDHa), EC 1.2.4.1
   H+ + Pyruvate + Lipoamide => CO2 + S-Acetyldihydrolipoamide  (cytosol)
   Genes: WP_013839250.1 or (WP_013837453.1 and WP_013837707.1)
2. Pyruvate dehydrogenase (dihydrolipoamide) reversible (PDHbr), EC 2.3.1.12
   CoA + S-Acetyldihydrolipoamide <=> Acetyl-CoA + Dihydrolipoamide  (cytosol)
   Genes: WP_013837709.1

Respiration
1. Polyphosphate kinase (PPK2r)
   ATP + Diphosphate => ADP + Inorganic triphosphate  (cytosol)
   Genes: WP_013837571.1 or WP_013838888.1
2. Polyphosphate kinase (PPKr)
   ATP + Phosphate => ADP + Diphosphate  (cytosol)
   Genes: WP_013838888.1

CoA Biosynthesis
1. 4'-Phosphopantothenate:L-cysteine ligase (PPNCL3), EC 6.3.2.5
   D-4'-Phosphopantothenate + ATP + L-Cysteine => N-((R)-4-Phosphopantothenoyl)-L-cysteine + AMP + H+ + Diphosphate  (cytosol)
   Genes: WP_013838745.1

ATP-driven transport
1. Raffinose transport via ABC system (import) (RAFFabc)
   ATP [cytosol] + H2O [cytosol] + Raffinose [extracellular space] => ADP [cytosol] + H+ [cytosol] + Phosphate [cytosol] + Raffinose [cytosol]
   Genes: WP_013837608.1 and WP_013837610.1 and WP_013839073.1

Alternate Carbon source
1. Raffinose hydrolase (RAFHpp), EC 3.2.1.26
   H2O + Raffinose => D-Fructose + Melibiose  (periplasm)

Fructose and mannose metabolism
1. L-rhamnose transport via proton symport (RMNt)
   H+ [extracellular space] + L-Rhamnose [extracellular space] => H+ [cytosol] + L-Rhamnose [cytosol]
2. D sorbitol dehydrogenase  D fructose producing (SBTD_D2), EC 1.1.1.15
   NAD+ + D-Sorbitol => D-Fructose + H+ + NADH  (cytosol)
   Genes: WP_013838579.1

Secondary transporters
1. D sorbitol transport in via proton symport (SBTt2)
   H+ [extracellular space] + D-Sorbitol [extracellular space] => H+ [cytosol] + D-Sorbitol [cytosol]

Cofactor Metabolism
1. SHCHCS
   Isochorismate + Succinic semialdehyde => 2-Succinyl-6-hydroxy-2,4-cyclohexadiene-1-carboxylate + Pyruvate  (cytosol)
   Genes: WP_013837758.1
2. SHCHF2
   Fe2+ + Sirohydrochlorin 2 => 2 H+ + Siroheme  (cytosol)
   Genes: WP_013837927.1

Oxidoreduction of electron transfer metabolites
1. Succinyl-coA reductase (NADPH) (SSCOARy), EC 1.2.1.76
   H+ + NADPH + Succinyl-CoA <=> CoA + NADP+ + Succinic semialdehyde  (cytosol)
   Genes: WP_013839060.1

Phosphate and sulfur
1. Sulfite reductase  NADPH2 (SULR_1), EC 1.8.1.2
   4 H+ + 3 NADPH + Sulfite => 3 H2O + Hydrogen sulfide + 3 NADP+  (cytosol)

Lipopolysaccharide biosynthesis
1. DTDP-4-dehydrorhamnose reductase (TDPDRRr), EC 1.1.1.133
   DTDP-L-rhamnose + NADP+ <=> DTDP-4-dehydro-6-deoxy-L-mannose + H+ + NADPH  (cytosol)
   Genes: WP_013839501.1

Cofactor and Prosthetic Group Metabolism
1. Hydrogen peroxide reductase (thioredoxin) (THIORDXi), EC 1.11.1.16
   Hydrogen peroxide + Reduced thioredoxin => 2 H2O + Oxidized thioredoxin  (cytosol)
   Genes: WP_013837882.1 or (WP_013838217.1 and WP_013838218.1) or (WP_013838218.1 and WP_013840079.1)

Tryptophan metabolism
1. Tryptophan transaminase (TRPTA), EC 2.6.1.27
   2-Oxoglutarate + L-Tryptophan <=> L-Glutamate + Indolepyruvate  (cytosol)
   Genes: WP_013838104.1 or WP_013839025.1 or WP_013840080.1 or WP_081474839.1

Aminosugar metabolism
1. UDP-N-acetyl-D-glucosamine 2-epimerase (Hydrolysis) (UAG2EMA), EC 5.1.3.7
   H2O + UDP-N-acetyl-D-glucosamine => N-Acetyl-D-mannosamine + H+ + UDP  (cytosol)
   Genes: WP_013837420.1